A KEGG organism pathway
Organism: Vibrio cholerae O1 El Tor FJ147 (Prokaryotes > Bacteria > other Gammaproteobacteria > Vibrio)
Derived from the reference map by orthology, which does not show that the pathway is active here.

Reaction sequence 1:
1) L-Glutamate => gamma-L-Glutamyl-L-cysteine. ATP + L-Glutamate + L-Cysteine <=> ADP + Orthophosphate + gamma-L-Glutamyl-L-cysteine (R00894, EC 6.3.2.2). Catalysed by glutamate---cysteine ligase: IR04_07760.
2) gamma-L-Glutamyl-L-cysteine => Glutathione. ATP + gamma-L-Glutamyl-L-cysteine + Glycine <=> ADP + Orthophosphate + Glutathione (R00497, EC 6.3.2.3). Catalysed by glutathione synthase: IR04_07355.

Further reactions:
- 5-Oxoproline => L-Glutamate. ATP + 5-Oxoproline + 2 H2O <=> ADP + Orthophosphate + L-Glutamate (R00251, EC 3.5.2.9). Catalysed by 5-oxoprolinase (ATP-hydrolysing) subunit A: IR04_03370; 5-oxoprolinase (ATP-hydrolysing) subunit C: IR04_03380.
- Glutathione => Cys-Gly + L-Glutamate. Glutathione + H2O <=> Cys-Gly + L-Glutamate (R00494, EC 3.4.19.13). Catalysed by gamma-glutamyltranspeptidase / glutathione hydrolase: IR04_05905.
- Cys-Gly => Glycine + L-Cysteine. Cys-Gly + H2O <=> L-Cysteine + Glycine (R00899, EC 3.4.11.1, 3.4.11.2, 3.4.11.23, 3.4.13.-). Catalysed by leucyl aminopeptidase: IR04_17610; aminopeptidase N: pepN (IR04_12705); dipeptidase D: IR04_16530; PepB aminopeptidase: IR04_09170.
- Glutathione + L-Amino acid => (5-L-Glutamyl)-L-amino acid + Cys-Gly. Glutathione + L-Amino acid <=> Cys-Gly + (5-L-Glutamyl)-L-amino acid (R01262, EC 2.3.2.2). Catalysed by gamma-glutamyltranspeptidase / glutathione hydrolase: IR04_05905.
- R-S-Glutathione => R-S-Cysteinylglycine + L-Glutamate. R-S-Glutathione + H2O <=> R-S-Cysteinylglycine + L-Glutamate (R03916, EC 2.3.2.2). Catalysed by gamma-glutamyltranspeptidase / glutathione hydrolase: IR04_05905.
- R-S-Cysteinylglycine => S-Substituted L-cysteine + Glycine. R-S-Cysteinylglycine + H2O <=> S-Substituted L-cysteine + Glycine (R04951, EC 3.4.11.1, 3.4.11.2, 3.4.11.23, 3.4.13.-). Catalysed by leucyl aminopeptidase: IR04_17610; aminopeptidase N: pepN; dipeptidase D: IR04_16530; PepB aminopeptidase: IR04_09170.
- Glutathione => Glutathione disulfide. 2 Glutathione + ROOH <=> Glutathione disulfide + H2O + ROH (R12578, EC 1.11.1.27). Catalysed by glutathione-dependent peroxiredoxin: IR04_18265; glutaredoxin/glutathione-dependent peroxiredoxin: IR04_12035.
- NADP+ => NADPH. Isocitrate + NADP+ <=> 2-Oxoglutarate + CO2 + NADPH + H+ (R00267, EC 1.1.1.42). Catalysed by isocitrate dehydrogenase: IR04_11030.
- NADP+ => NADPH. 6-Phospho-D-gluconate + NADP+ <=> D-Ribulose 5-phosphate + CO2 + NADPH + H+ (R01528, EC 1.1.1.44). Catalysed by 6-phosphogluconate dehydrogenase: IR04_03930.
- NADP+ => NADPH. beta-D-Glucose 6-phosphate + NADP+ <=> D-Glucono-1,5-lactone 6-phosphate + NADPH + H+ (R02736, EC 1.1.1.363, 1.1.1.49). Catalysed by glucose-6-phosphate 1-dehydrogenase: IR04_03920.
- L-Ornithine => Putrescine. L-Ornithine <=> Putrescine + CO2 (R00670, EC 4.1.1.17). Catalysed by ornithine decarboxylase: IR04_04700.

The pathway described above: Glutathione metabolism - Vibrio cholerae O1 El Tor FJ147
KEGG pathway vcf00480
Class: Metabolism > Metabolism of other amino acids

Modules complete in this genome:
- Glutathione biosynthesis, glutamate => glutathione (M00118)
